Pelethenecus_faecipullorum_corn_gapFilled_adapted (ParkinsonLab/Chicken_microbiome): L-aspartate degradation II (aerobic)
Organism: an organism or community that the file does not name
3 reactions and 1 gene.

- ATP + NH3 + L-Glutamate => ADP + Phosphate + H+ + L-Glutamine in the cytosol. L-Glutamate:ammonia ligase (ADP-forming) (EC 6.3.1.2), encoded by k141_111_19657_18332. KEGG R00253; MetaNetX MNXR100024.
- ATP + NH3 + Undecaprenyl-diphospho-N-acetylmuramoyl-(N-acetylglucosamine)-L-alanyl-D-glutamyl-L-lysyl-D-alanyl-D-alanine => ADP + Phosphate + H+ + Undecaprenyl-diphospho-N-acetylmuramoyl-(N-acetylglucosamine)-L-alanyl-D-glutaminyl-L-lysyl-D-alanyl-D-alanine in the cytosol. glutamine synthetase, putative (EC 6.3.1.2), encoded by k141_111_19657_18332.
- ATP + NH3 + Undecaprenyl-diphospho-N-acetylmuramoyl--N-acetylglucosamine-L-ala-D-glu-meso-2-6-diaminopimeloyl-D-ala-D-ala => ADP + Phosphate + H+ + Undecaprenyl-diphospho-N-acetylmuramoyl-(N-acetylglucosamine)-L-alanyl-D-glutaminyl-meso-2,6-diaminopimeloyl-D-alanyl-D-alanine in the cytosol. glutamine synthetase, putative (EC 6.3.1.2), encoded by k141_111_19657_18332.